Fatty acid elongation in Lactobacillus helveticus
Subsystem of Lactobacillus helveticus strain 459_LHEL (Tjmoutinho/Lactobacillus), a genome-scale metabolic model of Lactobacillus helveticus. It holds 6 reactions and 1 gene.
The model file names no subsystems; reactions are grouped by the subsystem or pathway that their identifiers have in BiGG, VMH, KEGG or MetaCyc, so a group may be only a fragment of its pathway.

1. Hexanoyl-CoA:acetyl-CoA C-acyltransferase (rxn03248_c), EC 2.3.1.16
   Acetyl-CoA + Hexanoyl-CoA <=> CoA + 3-Oxooctanoyl-CoA  (cytosol)
   Genes: 1587_._24_._peg_._1789

2. Octanoyl-CoA:acetyl-CoA C-acyltransferase (rxn02680_c), EC 2.3.1.16
   Acetyl-CoA + Octanoyl-CoA <=> CoA + 3-Oxodecanoyl-CoA  (cytosol)
   Genes: 1587_._24_._peg_._1789

3. myristoyl-CoA:acetylCoA C-myristoyltransferase (rxn02804_c), EC 2.3.1.155, 2.3.1.16
   Acetyl-CoA + Myristoyl-CoA <=> CoA + 3-Oxopalmitoyl-CoA  (cytosol)
   Genes: 1587_._24_._peg_._1789

4. Decanoyl-CoA:acetyl-CoA C-acyltransferase (rxn03243_c), EC 2.3.1.16
   Acetyl-CoA + Decanoyl-CoA <=> CoA + 3-Oxododecanoyl-CoA  (cytosol)
   Genes: 1587_._24_._peg_._1789

5. butanoyl-CoA:acetyl-CoA C-butanoyltransferase (rxn00874_c), EC 2.3.1.16, 2.3.1.9
   Acetyl-CoA + Butyryl-CoA <=> CoA + 3-Oxohexanoyl-CoA  (cytosol)
   Genes: 1587_._24_._peg_._1789 or 1587_._24_._peg_._1789

6. Lauroyl-CoA:acetyl-CoA C-acyltransferase (rxn06510_c), EC 2.3.1.16
   Acetyl-CoA + Lauroyl-CoA <=> CoA + 3-Oxotetradecanoyl-CoA  (cytosol)
   Genes: 1587_._24_._peg_._1789